Glycolysis / Gluconeogenesis in Segatella copri DSM 18205
Subsystem of Prevotella copri CB7, DSM 18205 (cgj-tang/MAMBO_MCMC_run), a genome-scale metabolic model of Segatella copri DSM 18205. It holds 19 reactions and 33 genes.
The model file names no subsystems; reactions are grouped by the subsystem or pathway that their identifiers have in BiGG, VMH, KEGG or MetaCyc, so a group may be only a fragment of its pathway.

1. 6-phospho-beta-glucosidase (6PHBG), EC 3.2.1.86
   Water + Salicin 6-phosphate -> 2-(Hydroxymethyl)phenol + D-Glucose 6-phosphate  (cytosol)

2. glucose-6-phosphate isomerase (PGI), EC 5.3.1.9
   D-Glucose 6-phosphate <-> D-Fructose 6-phosphate  (cytosol)
   Genes: 537011.5.peg.3539 [g721] or 537011.5.peg.40 [g722]

3. beta-D-Glucose 6-phosphate ketol-isomerase (G6PI3), EC 5.3.1.9
   beta-D-glucose 6-phosphate <-> D-Fructose 6-phosphate  (cytosol)
   Genes: 0000000.0.peg.3539 [g410] or 0000000.0.peg.40 [g411]

4. phosphofructokinase (PFK), EC 2.7.1.11
   ATP + D-Fructose 6-phosphate -> ADP + D-Fructose 1,6-bisphosphate + proton  (cytosol)
   Genes: 537011.5.peg.2349 [g707] or 537011.5.peg.3241 [g708]

5. fructose-bisphosphate aldolase (FBA), EC 4.1.2.13
   D-Fructose 1,6-bisphosphate <-> Dihydroxyacetone phosphate + Glyceraldehyde 3-phosphate  (cytosol)
   Genes: (537011.5.peg.1718 [g370] and 537011.5.peg.1719 [g371]) or 537011.5.peg.4869 [g372]

6. triose-phosphate isomerase (TPI), EC 5.3.1.1
   Dihydroxyacetone phosphate <-> Glyceraldehyde 3-phosphate  (cytosol)
   Genes: 537011.5.peg.360 [g902] or 537011.5.peg.5097 [g903]

7. glyceraldehyde-3-phosphate dehydrogenase (GAPD), EC 1.2.1.12
   Glyceraldehyde 3-phosphate + Nicotinamide adenine dinucleotide + hydrogenphosphate <-> 3-Phospho-D-glyceroyl phosphate + proton + Nicotinamide adenine dinucleotide - reduced  (cytosol)
   Genes: 537011.5.peg.2734 [g424] or 537011.5.peg.414 [g425]

8. phosphoglycerate kinase (PGK), EC 2.7.2.3
   3-Phospho-D-glycerate + ATP <-> 3-Phospho-D-glyceroyl phosphate + ADP  (cytosol)
   Genes: 537011.5.peg.2109 [g723] or 537011.5.peg.2907 [g724]

9. fructose-bisphosphatase (FBP), EC 3.1.3.11
   D-Fructose 1,6-bisphosphate + Water -> D-Fructose 6-phosphate + hydrogenphosphate  (cytosol)
   Genes: 537011.5.peg.2037 [g376] or 537011.5.peg.5044 [g377]

10. Pyrophosphate--fructose 6-phosphate 1-phosphotransferase, beta subunit (EC 2.7.1.90) (PFK(ppi))
   D-Fructose 6-phosphate + Diphosphate -> D-Fructose 1,6-bisphosphate + proton + hydrogenphosphate  (cytosol)
   Genes: 537011.5.peg.2145 [g709] or 537011.5.peg.3035 [g710]

11. enolase (ENO), EC 4.2.1.11
   D-Glycerate 2-phosphate <-> Water + Phosphoenolpyruvate  (cytosol)

12. pyruvate kinase (PYK), EC 3.4.2.1
   ADP + proton + Phosphoenolpyruvate -> ATP + pyruvate  (cytosol)
   Genes: 0000000.0.peg.1374 [g804] or 0000000.0.peg.3710 [g805]

13. aldose 1-epimerase (glucose), reversible (GALM1r), EC 5.1.3.3
   beta D-glucose <-> D-glucose  (cytosol)
   Genes: (0000000.0.peg.2542 [g414] and 0000000.0.peg.2545 [g415]) or (0000000.0.peg.3164 [g416] and 0000000.0.peg.3167 [g417])

14. hexokinase (D-glucose:ATP) (HEX1), EC 1.1.1.35
   ATP + D-glucose -> ADP + D-Glucose 6-phosphate + proton  (cytosol)
   Genes: 537011.5.peg.2765 [g494] or 537011.5.peg.384 [g495]

15. ATPD-glucose 6-phosphotransferase (HEXb), EC 2.7.1.1
   ATP + beta D-glucose -> ADP + beta-D-glucose 6-phosphate + proton  (cytosol)
   Genes: 0000000.0.peg.2765 [g500] or 0000000.0.peg.384 [g501]

16. phosphoglucomutase (PGMT2), EC 5.4.2.2
   beta D-Glucose 1-phosphate <-> beta-D-glucose 6-phosphate  (cytosol)
   Genes: 0000000.0.peg.3537 [g731] or 0000000.0.peg.38 [g732]

17. pyruvate dehydrogenase (dihydrolipoamide dehydrogenase) (PDHc), EC 1.8.1.4
   dihydrolipoamide + Nicotinamide adenine dinucleotide -> proton + lipoamide + Nicotinamide adenine dinucleotide - reduced  (cytosol)

18. phosphoglycerate mutase (PGM), EC 5.4.2.1
   D-Glycerate 2-phosphate <-> 3-Phospho-D-glycerate  (cytosol)
   Genes: 537011.5.peg.2298 [g727] or 537011.5.peg.3900 [g728]

19. Thiamin diphosphate carboxylase (THMPPC)
   acetaldehyde + Thiamine diphosphate <-> Hydroxy ethyl Thiamin diphosphate  (cytosol)